One subsystem of iJN1411final (janisshin/fitPerturbData), a genome-scale metabolic model of Pseudomonas putida KT2440: 6 reactions and 9 genes.

1. R 3 HydroxybutanoateNAD oxidoreductase, EC 1.1.1.30
   R 3 Hydroxybutanoate + NAD+ <-> Acetoacetate + H + Nicotinamide adenine dinucleotide reduced  (cytosol)
   Genes: PP_3073

2. acetoacetyl CoA synthetase
   Acetoacetate + ATP + CoA -> Acetoacetyl CoA + AMP + Diphosphate  (cytosol)
   Genes: PP_3071

3. acetyl CoA C acetyltransferase, EC 2.3.1.9
   2 Acetyl CoA <-> Acetoacetyl CoA + CoA  (cytosol)
   Genes: PP_2051 or PP_4636 or PP_3754

4. 3 oxoacid CoA transferase Succinyl CoA acetoacetate, EC 2.8.3.5
   Acetoacetate + Succinyl CoA -> Acetoacetyl CoA + Succinate  (cytosol)
   Genes: PP_3122 and PP_3123

5. 3 hydroxyacyl CoA dehydratase 3 hydroxybutanoyl CoA, EC 5.1.2.3
   S 3 Hydroxybutanoyl CoA <-> R 3 Hydroxybutanoyl CoA  (cytosol)
   Genes: PP_2136

6. hydroxymethylglutaryl CoA lyase, EC 4.1.3.4
   Hydroxymethylglutaryl CoA -> Acetoacetate + Acetyl CoA  (cytosol)
   Genes: PP_3540

Subsystem: Butanoate Metabolism